Reactions with no subsystem in Nitrobacter winogradskyi (strain Nb-255 / ATCC 25391) (part 5 of 6)
Subsystem of Path2Models BMID000000141943, a genome-scale metabolic model of Nitrobacter winogradskyi (strain Nb-255 / ATCC 25391). It holds 753 reactions and 581 genes.

485. S-adenosyl-L-methionine:(E)-prop-1-ene-1,2,3-tricarboxylate 2'-O-methyltransferase (MNXR441_i), EC 2.1.1.144
   trans-aconitate(3-) + S-adenosyl-L-methionine <-> S-adenosyl-L-homocysteine + (2E)-3-(methoxycarbonyl)pent-2-enedioate(2-)  (intracellular)
   Genes: MetaCyc_GJEG_2530_MONOMER
   KEGG R05763

486. MNXR24845_i, EC 2.1.1.33
   S-adenosyl-L-homocysteine + N7-methylguanine46 in tRNA <-> guanine46 in tRNA + S-adenosyl-L-methionine  (intracellular)
   Genes: MetaCyc_GJEG_20_MONOMER

487. MNXR49698_i, EC 2.1.1.-
   S-adenosyl-L-homocysteine + a methylated methyl acceptor <-> S-adenosyl-L-methionine + a demethylated methyl acceptor  (intracellular)

488. MNXR49832_i, EC 2.8.1.7
   L-cysteine zwitterion + a [ThiI sulfur-carrier protein]-L-cysteine <-> a [ThiI sulfur-carrier protein]-S-sulfanylcysteine + L-alanine zwitterion  (intracellular)
   Genes: MetaCyc_GJEG_1695_MONOMER or MetaCyc_GJEG_1692_MONOMER or MetaCyc_GJEG_1696_MONOMER

489. MNXR24016_i
   a ThiI sulfur-carrier protein + AMP + a thiocarboxy-adenylated-[ThiS-Protein] <-> a [ThiI sulfur-carrier protein]-S-sulfanylcysteine + a carboxy-adenylated-[ThiS sulfur-carrier protein]  (intracellular)

490. MNXR9544_i, EC 4.1.99.18
   diphosphate(3-) + precursor Z <-> GTP  (intracellular)
   Genes: MetaCyc_GJEG_1241_MONOMER

491. MNXR63502_i, EC 2.7.7.75
   H(+) + ATP + molybdopterin(3-) <-> diphosphate(3-) + adenylyl-molybdopterin  (intracellular)

492. adenylyl-molybdopterin:molybdate molybdate transferase (AMP-forming) (MNXR61222_i), EC 2.10.1.1
   H(+) + molybdic acid + adenylyl-molybdopterin <-> 3 H(+) + AMP + H2O + MoO2-molybdopterin cofactor  (intracellular)
   Genes: MetaCyc_GJEG_1875_MONOMER
   KEGG R09735

493. geranylgeranyl-diphosphate:geranylgeranyl-diphosphate geranylgeranyltransferase (MNXR60567_i), EC 2.5.1.-, 2.5.1.99
   2 Geranylgeranyl diphosphate <-> 2 diphosphate(3-) + all-trans-phytoene  (intracellular)
   Genes: MetaCyc_GJEG_1799_MONOMER or MetaCyc_GJEG_2314_MONOMER or MetaCyc_GJEG_2315_MONOMER
   KEGG R07916

494. MNXR62927_i, EC 2.5.1.32
   2 trans,trans,cis-Geranylgeranyl diphosphate <-> 2 diphosphate(3-) + 15-cis-phytoene  (intracellular)
   Genes: MetaCyc_GJEG_1799_MONOMER or MetaCyc_GJEG_2314_MONOMER or MetaCyc_GJEG_2315_MONOMER

495. MNXR14612_i, EC 2.7.7.48, 2.7.7.6
   diphosphate(3-) + RNA <-> RNA + ribonucleoside triphosphate  (intracellular)
   Genes: MetaCyc_GJEG_180_MONOMER or MetaCyc_GJEG_1374_MONOMER or MetaCyc_GJEG_1375_MONOMER or MetaCyc_GJEG_1412_MONOMER or MetaCyc_GJEG_1961_MONOMER

496. MNXR61660_i, EC 3.1.27.1, 3.1.27.5
   RNA + H2O <-> a 3' phosphooligonucleotide + nucleoside 3'-phosphate  (intracellular)
   Genes: MetaCyc_GJEG_2578_MONOMER

497. MNXR17217_i, EC 2.7.7.56, 2.7.7.8
   RNA + ribonucleoside diphosphate <-> RNA + phosphate  (intracellular)
   Genes: MetaCyc_GJEG_196_MONOMER or MetaCyc_GJEG_28_MONOMER

498. ATP:nucleoside-diphosphate phosphotransferase (MNXR8314_i), EC 2.7.4.6
   H(+) + ATP + ribonucleoside diphosphate <-> ribonucleoside triphosphate + ADP  (intracellular)
   Genes: MetaCyc_GJEG_1630_MONOMER
   KEGG R00331

499. MNXR20176_i, EC 6.3.4.15
   a biotinylated [BCCP monomer] + diphosphate(3-) + AMP <-> a [biotin-carboxyl-carrier protein monomer] + ATP + biotin  (intracellular)
   Genes: MetaCyc_GJEG_1908_MONOMER

500. MNXR22359_i, EC 6.2.1.-
   diphosphate(3-) + AMP + 3,24-dioxocholest-4-en-26-oyl-CoA <-> CoA + ATP + 3,24-dioxo-cholest-4-en-26-oate  (intracellular)

501. MNXR62686_i, EC 3.1.2.-
   2 H(+) + propanoyl-CoA + 3,24-dioxo-cholest-4-en-26-oate <-> 3-oxo-24-(isopropanoyl)-cholest-4,24-dien-26-oyl-CoA + H2O  (intracellular)

502. MNXR22361_i, EC 6.4.1.-
   H(+) + 3-oxo-24-(isopropanoyl)-cholest-4,24-dien-26-oyl-CoA + ADP + phosphate <-> 3-oxo-24-ethyl-cholest-4,24-dien-26-oyl-CoA + ATP + bicarbonate  (intracellular)

503. MNXR61852_i, EC 6.4.1.2
   H(+) + ADP + phosphate + malonyl-CoA <-> acetyl-CoA(4-) + ATP + bicarbonate  (intracellular)
   Genes: MetaCyc_GJEG_53_MONOMER or MetaCyc_GJEG_399_MONOMER or MetaCyc_GJEG_1786_MONOMER

504. MNXR20175_i, EC 6.3.4.14
   H(+) + a carboxylated-biotinylated [BCCP dimer] + ADP + phosphate <-> ATP + bicarbonate + a biotinylated [BCCP dimer]  (intracellular)
   Genes: MetaCyc_GJEG_1633_MONOMER or MetaCyc_GJEG_1768_MONOMER

505. MNXR62080_i, EC 6.4.1.3
   H(+) + ADP + phosphate + (S)-methylmalonyl-CoA <-> ATP + bicarbonate + propanoyl-CoA  (intracellular)
   Genes: MetaCyc_GJEG_1425_MONOMER or MetaCyc_GJEG_1634_MONOMER

506. R07641 (MNXR1067_i), EC 6.3.4.16, 6.3.5.5
   2 H(+) + carbamoyl phosphate(2-) + 2 ADP + phosphate <-> NH4(+) + 2 ATP + bicarbonate  (intracellular)
   Genes: MetaCyc_GJEG_2492_MONOMER or MetaCyc_GJEG_2497_MONOMER
   KEGG R07641

507. MNXR62280_i, EC 1.4.3.4
   H2O + dioxygen + 5-MeOT <-> NH4(+) + hydrogen peroxide + 5-methoxyindoleacetaldehyde  (intracellular)
   Genes: MetaCyc_GJEG_500_MONOMER

508. MNXR37222_i, EC 2.5.1.61
   4 H(+) + H2O + 4 porphobilinogen(1-) <-> 4 H(+) + 4 NH4(+) + hydroxymethylbilane  (intracellular)
   Genes: MetaCyc_GJEG_480_MONOMER

509. MNXR32575_i, EC 4.2.1.75
   H2O + uroporphyrinogen III(8-) <-> hydroxymethylbilane  (intracellular)
   Genes: MetaCyc_GJEG_481_MONOMER

510. MNXR62931_i, EC 1.4.3.19
   H(+) + 2-iminoacetate + H2O <-> NH4(+) + glyoxylate  (intracellular)

511. MNXR3074_i, EC 4.1.3.1
   D-threo-isocitrate(3-) <-> succinate(2-) + glyoxylate  (intracellular)
   Genes: MetaCyc_GJEG_3037_MONOMER

512. R02508 (MNXR15065_i), EC 2.5.1.48
   H(+) + succinate(2-) + cystathionine <-> L-cysteine zwitterion + O-succinyl-L-homoserinate(1-)  (intracellular)
   Genes: Nwi_0592
   KEGG R02508

513. MNXR21031_i
   (5-hydroxyindol-3-yl)acetaldehyde + L-cysteine zwitterion <-> 5-hydroxyindole thiazolidine carboxylate + H2O  (intracellular)

514. MNXR61980_i, EC 2.3.1.46
   CoA + O-succinyl-L-homoserinate(1-) <-> L-homoserine zwitterion + succinyl-CoA  (intracellular)

515. MNXR61630_i, EC 2.8.3.5
   3-oxo monocarboxylic acid + succinyl-CoA <-> 3-oxo-fatty acyl-CoA(4-) + succinate(2-)  (intracellular)
   Genes: MetaCyc_GJEG_1031_MONOMER or MetaCyc_GJEG_1032_MONOMER

516. MNXR61995_i, EC 2.3.1.16
   CoA + 3-oxo-fatty acyl-CoA(4-) <-> acetyl-CoA(4-) + a 2,3,4-saturated fatty acyl CoA  (intracellular)
   Genes: MetaCyc_GJEG_285_MONOMER

517. TDPFUCACTRANS-RXN.c (MNXR38079_i), EC 2.3.1.-, 2.3.1.210
   H(+) + CoA + dTDP-4-acetamido-4,6-dideoxy-D-galactose <-> dTDP-4-amino-4,6-dideoxy-D-galactose + acetyl-CoA(4-)  (intracellular)
   KEGG R10142

518. MNXR22346_i, EC 3.1.2.-
   H2O + 3-[(3aS,4S,5R,7aS)-5-hydroxy-7a-methyl-1-oxo-octahydro-1H-inden-4-yl]-3-oxopropanoyl-CoA <-> H(+) + 3-[(3aS,4S,5R,7aS)-5-hydroxy-7a-methyl-1-oxo-octahydro-1H-indene-4-carboxylate + acetyl-CoA(4-)  (intracellular)

519. MNXR62627_i, EC 2.3.1.16
   CoA + 3-oxohexanoyl-CoA <-> acetyl-CoA(4-) + butanoyl-CoA  (intracellular)
   Genes: MetaCyc_GJEG_285_MONOMER

520. MNXR22325_i, EC 2.3.1.16
   CoA + 3,22-dioxochol-4-en-24-oyl-CoA <-> acetyl-CoA(4-) + 3-oxo-23,24-bisnorchol-4-en-22-oyl-CoA  (intracellular)
   Genes: MetaCyc_GJEG_285_MONOMER

521. MNXR63113_i, EC 2.3.1.16
   CoA + 3-oxodecanoyl-CoA <-> acetyl-CoA(4-) + octanoyl-CoA(4-)  (intracellular)

522. MNXR21332_i, EC 2.3.1.16
   CoA + 4-hydroxybenzoyl-acetyl-CoA <-> acetyl-CoA(4-) + 4-hydroxybenzoyl-CoA(4-)  (intracellular)
   Genes: MetaCyc_GJEG_285_MONOMER

523. MNXR63875_i, EC 6.4.1.2
   a biotinylated [BCCP dimer] + malonyl-CoA <-> a carboxylated-biotinylated [BCCP dimer] + acetyl-CoA(4-)  (intracellular)
   Genes: MetaCyc_GJEG_53_MONOMER or MetaCyc_GJEG_399_MONOMER or MetaCyc_GJEG_1786_MONOMER

524. Acetyl-CoA:kanamycin-B N6'-acetyltransferase (MNXR8067_i), EC 2.3.1.82
   H(+) + CoA + N(6')-acetylkanamycin B(4+) <-> acetyl-CoA(4-) + kanamycin B(5+)  (intracellular)
   Genes: MetaCyc_GJEG_129_MONOMER
   KEGG R01889

525. MNXR19372_i, EC 2.3.1.128
   CoA + a ribosomal protein-N-acetyl-L-alanine <-> acetyl-CoA(4-) + a ribosomal protein-L-alanine  (intracellular)
   Genes: MetaCyc_GJEG_12_MONOMER

526. MNXR62625_i, EC 2.3.1.9
   CoA + β-ketovaleryl-CoA <-> acetyl-CoA(4-) + propanoyl-CoA  (intracellular)
   Genes: MetaCyc_GJEG_2202_MONOMER or MetaCyc_GJEG_3046_MONOMER or MetaCyc_GJEG_3113_MONOMER

527. MNXR62672_i, EC 2.3.1.176
   CoA + 3,24-dioxocholest-4-en-26-oyl-CoA <-> 3-oxochol-4-en-24-oyl-CoA + propanoyl-CoA  (intracellular)
   Genes: MetaCyc_GJEG_285_MONOMER

528. MNXR62894_i, EC 1.1.1.36
   H(+) + 3-oxo-fatty acyl-CoA(4-) + NADPH <-> NADP(+) + a (3R)-3-hydroxyacyl-CoA  (intracellular)
   Genes: MetaCyc_GJEG_3114_MONOMER

529. MNXR22956_i, EC 4.2.1.17
   a cis-2-enoyl-CoA + H2O <-> a (3R)-3-hydroxyacyl-CoA  (intracellular)
   Genes: MetaCyc_GJEG_654_MONOMER or MetaCyc_GJEG_2199_MONOMER or MetaCyc_GJEG_2295_MONOMER

530. RXN-14014
   (4S)-4-hydroxy-2,3,4,5-tetrahydro-(2S)-dipicolinate + NADPH + H(+) <-> (S)-2,3,4,5-tetrahydrodipicolinate(2-) + NADP(+) + H2O  (intracellular)
   Genes: MetaCyc_GJEG_204_MONOMER

531. MNXR62624_i, EC 1.1.1.36
   H(+) + β-ketovaleryl-CoA + NADPH <-> (R)-3-hydroxyvaleryl-CoA + NADP(+)  (intracellular)

532. MNXR64196_i, EC 2.3.1.117
   H2O + (S)-2,3,4,5-tetrahydrodipicolinate(2-) + succinyl-CoA <-> CoA + L-2-succinylamino-6-oxoheptanedioate(3-)  (intracellular)
   Genes: MetaCyc_GJEG_3122_MONOMER

533. MNXR64187_i, EC 6.2.1.5
   ADP + phosphate + succinyl-CoA <-> CoA + succinate(2-) + ATP  (intracellular)
   Genes: MetaCyc_GJEG_427_MONOMER or MetaCyc_GJEG_428_MONOMER

534. MNXR62033_i, EC 5.4.99.2
   (R)-methylmalonyl-CoA <-> succinyl-CoA  (intracellular)
   Genes: MetaCyc_GJEG_2279_MONOMER or MetaCyc_GJEG_2281_MONOMER

535. MNXR63351_i
   2 H(+) + H2O + dioxygen + 4-Imidazolone-5-propanoate <-> NH4(+) + formate + 4-oxoglutaramate  (intracellular)

536. GTP 7,8-8,9-dihydrolase (MNXR2834_i), EC 3.5.4.16
   H2O + GTP <-> H(+) + formate + 7,8-dihydroneopterin 3'-triphosphate(4-)  (intracellular)
   Genes: MetaCyc_GJEG_1352_MONOMER
   KEGG R00424

537. glycinamide ribonucleotide transformylase (MNXR2552_i), EC 2.1.2.-
   H(+) + N(2)-formyl-N(1)-(5-phospho-D-ribosyl)glycinamide(2-) + ADP + phosphate <-> ATP + formate + N(1)-(5-phospho-D-ribosyl)glycinamide(1-)  (intracellular)
   Genes: MetaCyc_GJEG_1022_MONOMER
   KEGG R06974

538. MNXR22864_i
   H2O + formyl-isoglutamine <-> formate + L-isoglutamine  (intracellular)

539. Formyl-L-methionyl peptide amidohydrolase (MNXR7342_i), EC 3.5.1.88
   H2O + formyl-L-methionyl peptide <-> H(+) + formate + methionyl peptide  (intracellular)
   Genes: MetaCyc_GJEG_3117_MONOMER
   KEGG R05635

540. MNXR24226_i
   H(+) + NH4(+) <-> NH4(+)  (intracellular)

541. MNXR22800_i
   2 a biotinylated [BCCP monomer] <-> a biotinylated [BCCP dimer]  (intracellular)

542. MNXR22341_i, EC 6.2.1.3
   diphosphate(3-) + AMP + 3-[(3aS,4S,7aS)-7a-methyl-1,5-dioxo-octahydro-1H-inden-4-yl]propanoyl-CoA <-> CoA + ATP + 9,17-dioxo-1,2,3,4,10,19-hexanorandrostan-5-oate  (intracellular)

543. MNXR62670_i, EC 6.2.1.3
   2 H(+) + 3-oxocholest-4-en-26-oate + CoA + ATP <-> diphosphate(3-) + AMP + 3-oxocholest-4-en-26-oyl-CoA  (intracellular)
   Genes: MetaCyc_GJEG_2847_MONOMER

544. MNXR62671_i, EC 1.3.99.-
   AH2 + 3-oxocholest-4,24-dien-26-oyl-CoA <-> 3-oxocholest-4-en-26-oyl-CoA + an oxidized electron acceptor  (intracellular)

545. MNXR62255_i
   2 H(+) + ascorbate + an oxidized electron acceptor <-> AH2 + Ascorbate radical  (intracellular)

546. hydrogen:(acceptor) oxidoreductase (MNXR57817_i), EC 1.12.1.2, 1.12.2.1, 1.12.99.6
   AH2 <-> an oxidized electron acceptor + H2  (intracellular)
   KEGG R07182

547. MNXR56783_i, EC 1.10.3.3
   2 H2O + 4 Ascorbate radical <-> 4 H(+) + 4 ascorbate + dioxygen  (intracellular)
   Genes: MetaCyc_GJEG_2700_MONOMER

548. MNXR57496_i, EC 1.11.1.11
   H(+) + ascorbate + L-dehydroascorbate <-> 2 Ascorbate radical  (intracellular)

549. MNXR56782_i, EC 1.11.1.11
   2 H2O + 2 Ascorbate radical <-> 2 H(+) + 2 ascorbate + hydrogen peroxide  (intracellular)

550. MNXR22154_i, EC 1.11.1.11
   H(+) + 2 ascorbate + hydrogen peroxide <-> ascorbate + 2 H2O + L-dehydroascorbate  (intracellular)

551. MNXR22392_i
   H(+) + H2O + L-dehydroascorbate <-> dehydroascorbate (bicyclic form)  (intracellular)

552. MNXR22391_i
   H(+) + 2,3-diketogulonate <-> dehydroascorbate (bicyclic form)  (intracellular)

553. MNXR22393_i
   3 H(+) + L-threonate + oxalate(2-) <-> hydrogen peroxide + dehydroascorbate (bicyclic form)  (intracellular)

554. MNXR22397_i
   3 H(+) + cyclic-2,3-O-oxalyl-L-threonate <-> dehydroascorbate (bicyclic form)  (intracellular)

555. L-phenylalanine,tetrahydrobiopterin:oxygen oxidoreductase(4-hydroxylating) (MNXR4244_i), EC 1.14.16.1
   5,6,7,8-tetrahydrobiopterin + dioxygen + L-phenylalanine <-> 4a-hydroxytetrahydrobiopterin + L-tyrosine zwitterion  (intracellular)
   KEGG R07211

556. R07465 (MNXR17319_i)
   2-iminoacetate + C15815 + L-tyrosine zwitterion <-> 4-methyl-5-(2-phosphonatooxyethyl)thiazole(2-)  (intracellular)
   Genes: Nwi_2466
   KEGG R07465

557. R07464 (MNXR17318_i)
   4-methyl-5-(2-phosphonatooxyethyl)thiazole(2-) <-> C15815 + 1-deoxy-D-xylulose 5-phosphate(2-) + L-tyrosine zwitterion  (intracellular)
   Genes: Nwi_2466
   KEGG R07464

558. RXN-14007
   1-methylthio-xylulose 5-phosphate: C6H11O7PS + 2 H(+) <-> 1-deoxy-D-xylulose 5-phosphate(2-) + methanethiol  (intracellular)

559. O-acetyl-L-homoserine:methanethiol 3-amino-3-carboxypropyltransferase (MNXR585_i), EC 2.5.1.49, 4.2.99.10
   H(+) + acetate + L-methionine zwitterion <-> methanethiol + O-acetyl-L-homoserine zwitterion  (intracellular)
   Genes: MetaCyc_GJEG_1445_MONOMER
   KEGG R00651

560. MNXR63907_i, EC 1.10.3.10
   8 H(+) + 2 H2O + 2 L-glutamine residue <-> 8 H(+) + 2 an ubiquinol + dioxygen  (intracellular)
   Genes: MetaCyc_GJEG_789_MONOMER

561. MNXR63948_i, EC 1.3.5.2, 1.3.99.11
   (S)-dihydroorotate + L-glutamine residue <-> an ubiquinol + orotate  (intracellular)
   Genes: MetaCyc_GJEG_473_MONOMER

562. MNXR63906_i, EC 1.10.3.-
   4 H(+) + 2 H2O + 2 L-glutamine residue <-> 4 H(+) + 2 an ubiquinol + dioxygen  (intracellular)

563. MNXR63900_i, EC 1.1.5.3
   L-glutamine residue + sn-glycerol 3-phosphate(2-) <-> an ubiquinol + glycerone phosphate  (intracellular)

564. MNXR55516_i, EC 1.1.5.3, 1.1.99.5
   Ubiquinone-8 + sn-glycerol 3-phosphate(2-) <-> ubiquinol-8 + glycerone phosphate  (intracellular)
   Genes: MetaCyc_GJEG_3042_MONOMER

565. MNXR49865_i, EC 1.1.5.3
   glycerone phosphate + an electron-transfer-related quinol <-> an electron-transfer-related quinone + sn-glycerol 3-phosphate(2-)  (intracellular)
   Genes: MetaCyc_GJEG_3042_MONOMER

566. MNXR49244_i, EC 1.1.5.-
   pyruvate + an electron-transfer-related quinol <-> an electron-transfer-related quinone + (R)-lactate  (intracellular)

567. MNXR63856_i
   sn-glycerol 1-phosphate(2-) + a diacylglycerol prolipoprotein <-> a prolipoprotein + sn-glycerol 3-phosphate(2-)  (intracellular)
   Genes: MetaCyc_GJEG_2553_MONOMER

568. MNXR61799_i, EC 3.4.23.36
   a prolipoprotein + H2O <-> a cleaved lipoprotein signal peptide + lipoprotein  (intracellular)
   Genes: MetaCyc_GJEG_2592_MONOMER

569. RXN-13805
   hexadecanedioyl-CoA: C37H60N7O19P3S + sn-glycerol 3-phosphate(2-) <-> CoA + 1-C16:0-DCA-2-LPA: C19H35O9P  (intracellular)
   Genes: MetaCyc_GJEG_1430_MONOMER or MetaCyc_GJEG_2048_MONOMER

570. Glycerophosphodiester glycerophosphohydrolase (MNXR59196_i), EC 3.1.4.46
   H2O + glycerol 1-phosphodiester <-> H(+) + sn-glycerol 3-phosphate(2-) + a primary alcohol  (intracellular)
   Genes: MetaCyc_GJEG_1451_MONOMER
   KEGG R00857

571. phosphate-monoester phosphohydrolase (MNXR56440_i), EC 3.1.3.1, 3.1.3.2
   a primary alcohol + phosphate <-> phosphate monoester (0) + H2O  (intracellular)
   Genes: MetaCyc_GJEG_1808_MONOMER
   KEGG R00626

572. MNXR22215_i
   2 Fe(2+) + 2 dioxygen <-> 2 Fe(3+) + 2 superoxide  (intracellular)

573. MNXR62621_i
   H(+) + Fe(2+) + hydrogen peroxide <-> Fe(3+) + H2O + hydroxyl  (intracellular)

574. MNXR62372_i
   H(+) + 8-oxo-dGTP <-> dGTP(3-) + hydroxyl  (intracellular)

575. MNXR62371_i
   H(+) + 8-oxo-GTP <-> GTP + hydroxyl  (intracellular)

576. diphosphate phosphohydrolase (MNXR4373_i), EC 3.6.1.1
   H(+) + 2 phosphate <-> diphosphate(3-) + H2O  (intracellular)
   Genes: MetaCyc_GJEG_495_MONOMER or MetaCyc_GJEG_1780_MONOMER
   KEGG R00004

577. MNXR5047_i, EC 3.1.3.2
   H2O + thiamine(1+) monophosphate(2-) <-> thiamine(1+) + phosphate  (intracellular)
   Genes: MetaCyc_GJEG_1808_MONOMER

578. MNXR57101_i, EC 2.7.6.2
   H(+) + AMP + Thiamine diphosphate <-> ATP + thiamine(1+)  (intracellular)

579. MNXR38093_i, EC 2.3.1.191
   H(+) + UDP-2,3-bis(3-hydroxytetradecanoyl)-D-glucosamine(2-) + holo-[acyl-carrier protein] <-> UDP-3-O-[(3R)-3-hydroxytetradecanoyl]-D-glucosamine(1-) + an (3R)-3-hydroxymyristoyl-[acp]  (intracellular)

580. MNXR23950_i, EC 1.3.1.9
   H(+) + NADH(2-) + a trans oct-2-enoyl-[acp] <-> an octanoyl-[acp] + NAD(+)  (intracellular)

581. MNXR62024_i, EC 1.3.8.-
   H(+) + isobutyryl-CoA + FAD <-> H(+) + FADH2 + methylacrylyl-CoA  (intracellular)
   Genes: MetaCyc_GJEG_3071_MONOMER

582. MNXR62029_i, EC 4.2.1.17
   H2O + methylacrylyl-CoA <-> 3-hydroxy-2-methylpropanoyl-CoA(4-)  (intracellular)
   Genes: MetaCyc_GJEG_654_MONOMER or MetaCyc_GJEG_2199_MONOMER or MetaCyc_GJEG_2295_MONOMER

583. 3-Hydroxy-2-methylpropanoyl-CoA hydrolase (MNXR5724_i), EC 3.1.2.4
   H(+) + CoA + 3-hydroxy-2-isobutyrate <-> 3-hydroxy-2-methylpropanoyl-CoA(4-) + H2O  (intracellular)
   Genes: MetaCyc_GJEG_2199_MONOMER
   KEGG R03352

584. MNXR61738_i, EC 3.2.2.21
   DNA + an alkylated nucleobase <-> an alkylated DNA + H2O  (intracellular)
   Genes: MetaCyc_GJEG_767_MONOMER or MetaCyc_GJEG_1463_MONOMER

585. MNXR24306_i, EC 3.1.26.12
   a polycistronic tRNA precursor <-> a polycistronic tRNA precursor + a tRNA precursor with a 5' extension and a long 3' trailer  (intracellular)

586. MNXR24757_i, EC 1.5.8.3
   H2O + an oxidized electron-transfer flavoprotein + sarcosine <-> a reduced electron-transfer flavoprotein + glycine + formaldehyde  (intracellular)

587. MNXR62026_i, EC 2.1.2.9
   (6S)-5,6,7,8-tetrahydrofolate + N-formylmethionyl-tRNA(fMet) <-> 10-formyltetrahydrofolate(2-) + L-methionyl-tRNA(fMet)  (intracellular)
   Genes: MetaCyc_GJEG_3118_MONOMER

588. MNXR22554_i, EC 3.5.3.1
   H(+) + urea + L-canaline <-> L-canavanine + H2O  (intracellular)
   Genes: MetaCyc_GJEG_358_MONOMER

589. MNXR22557_i
   pyruvate + hydroxylamine <-> H2O + pyruvate oxime  (intracellular)

590. MNXR23192_i
   H(+) + HSO(3)(-) <-> HSO(3)(-)  (intracellular)

591. MNXR63596_i, EC 1.8.4.11
   thioredoxin + a protein-L-methionine-(S)-S-oxide <-> thioredoxin disulfide + H2O + L-methionine zwitterion  (intracellular)
   Genes: MetaCyc_GJEG_992_MONOMER or MetaCyc_GJEG_3012_MONOMER

592. MNXR61744_i, EC 3.4.11.18
   H2O + a protein with N-terminal methionine <-> L-methionine zwitterion + a peptide  (intracellular)
   Genes: MetaCyc_GJEG_342_MONOMER

593. MNXR61742_i, EC 3.4.11.15, 3.4.11.20, 3.4.11.21, 3.4.11.3, 3.4.11.6, 3.4.18.1, 3.4.21.-, 3.4.21.1, 3.4.21.10, 3.4.21.100, 3.4.21.102, 3.4.21.103, 3.4.21.106, 3.4.21.107, 3.4.21.108, 3.4.21.109, 3.4.21.112, 3.4.21.117, 3.4.21.118, 3.4.21.12, 3.4.21.19, 3.4.21.2, 3.4.21.20, 3.4.21.25, 3.4.21.26, 3.4.21.3, 3.4.21.34, 3.4.21.35, 3.4.21.36, 3.4.21.37, 3.4.21.39, 3.4.21.4, 3.4.21.48, 3.4.21.49, 3.4.21.50, 3.4.21.53, 3.4.21.57, 3.4.21.59, 3.4.21.61, 3.4.21.62, 3.4.21.63, 3.4.21.64, 3.4.21.65, 3.4.21.66, 3.4.21.67, 3.4.21.70, 3.4.21.71, 3.4.21.76, 3.4.21.78, 3.4.21.79, 3.4.21.80, 3.4.21.81, 3.4.21.82, 3.4.21.90, 3.4.21.91, 3.4.21.92, 3.4.21.93, 3.4.21.94, 3.4.21.96, 3.4.21.97, 3.4.21.99, 3.4.22.1, 3.4.22.10, 3.4.22.15, 3.4.22.16, 3.4.22.2, 3.4.22.25, 3.4.22.27, 3.4.22.3, 3.4.22.30, 3.4.22.31, 3.4.22.32, 3.4.22.33, 3.4.22.34, 3.4.22.35, 3.4.22.37, 3.4.22.38, 3.4.22.39, 3.4.22.41, 3.4.22.42, 3.4.22.43, 3.4.22.44, 3.4.22.46, 3.4.22.47, 3.4.22.48, 3.4.22.50, 3.4.22.51, 3.4.22.52, 3.4.22.6, 3.4.22.67, 3.4.22.7, 3.4.22.8, 3.4.23.1, 3.4.23.12, 3.4.23.16, 3.4.23.18, 3.4.23.19, 3.4.23.2, 3.4.23.20, 3.4.23.21, 3.4.23.22, 3.4.23.23, 3.4.23.24, 3.4.23.25, 3.4.23.26, 3.4.23.28, 3.4.23.29, 3.4.23.3, 3.4.23.30, 3.4.23.31, 3.4.23.32, 3.4.23.34, 3.4.23.40, 3.4.23.41, 3.4.23.42, 3.4.23.44, 3.4.23.47, 3.4.23.49, 3.4.23.5, 3.4.24.1, 3.4.24.11, 3.4.24.12, 3.4.24.15, 3.4.24.17, 3.4.24.18, 3.4.24.20, 3.4.24.21, 3.4.24.22, 3.4.24.23, 3.4.24.24, 3.4.24.25, 3.4.24.26, 3.4.24.27, 3.4.24.28, 3.4.24.29, 3.4.24.30, 3.4.24.31, 3.4.24.33, 3.4.24.34, 3.4.24.35, 3.4.24.36, 3.4.24.37, 3.4.24.38, 3.4.24.39, 3.4.24.40, 3.4.24.41, 3.4.24.42, 3.4.24.43, 3.4.24.44, 3.4.24.45, 3.4.24.46, 3.4.24.47, 3.4.24.48, 3.4.24.49, 3.4.24.50, 3.4.24.51, 3.4.24.52, 3.4.24.53, 3.4.24.54, 3.4.24.6, 3.4.24.60, 3.4.24.61, 3.4.24.62, 3.4.24.63, 3.4.24.65, 3.4.24.66, 3.4.24.67, 3.4.24.69, 3.4.24.72, 3.4.24.73, 3.4.24.74, 3.4.24.78, 3.4.24.81, 3.4.24.83, 3.4.24.85, 3.4.25.1, 5.3.4.1
   protein polypeptide chain <-> a peptide  (intracellular)
   Genes: MetaCyc_GJEG_51_MONOMER or MetaCyc_GJEG_1193_MONOMER or MetaCyc_GJEG_2289_MONOMER or MetaCyc_GJEG_764_MONOMER or MetaCyc_GJEG_1571_MONOMER or MetaCyc_GJEG_1936_MONOMER or MetaCyc_GJEG_75_MONOMER or MetaCyc_GJEG_1934_MONOMER or MetaCyc_GJEG_457_MONOMER

594. MNXR61739_i, EC 3.4.11.1, 3.4.11.14, 3.4.11.16, 3.4.11.9, 3.4.16.5, 3.4.17.1, 3.4.17.18, 3.4.17.19
   H2O + a peptide <-> an L-amino acid + a peptide  (intracellular)
   Genes: MetaCyc_GJEG_2413_MONOMER or MetaCyc_GJEG_300_MONOMER or MetaCyc_GJEG_1707_MONOMER

595. MNXR61746_i, EC 3.4.11.4
   H2O + tripeptide <-> an L-amino acid + dipeptide  (intracellular)
   Genes: MetaCyc_GJEG_1929_MONOMER

596. L-Ornithine:2-oxo-acid aminotransferase (MNXR14790_i), EC 2.6.1.13
   L-ornithinium(1+) + a 2-oxocarboxylate <-> L-glutamic 5-semialdehyde zwitterion + an L-amino acid  (intracellular)
   Genes: MetaCyc_GJEG_2565_MONOMER
   KEGG R01343

597. MNXR61958_i, EC 2.3.2.2
   5-L-glutamyl amino acid + a peptide <-> a (5-L-glutamyl)-L-peptide + an L-amino acid  (intracellular)
   Genes: MetaCyc_GJEG_163_MONOMER

598. MNXR61756_i, EC 3.4.14.2, 3.4.14.4, 3.4.15.1, 3.4.15.4, 3.4.15.5
   H2O + oligopeptide <-> a peptide + dipeptide  (intracellular)
   Genes: MetaCyc_GJEG_947_MONOMER

599. MNXR61767_i, EC 3.4.19.3, 3.4.19.6
   H2O + a 5-oxoprolyl-peptide <-> a peptide + 5-oxo-L-prolinate  (intracellular)
   Genes: MetaCyc_GJEG_2284_MONOMER

600. MNXR61786_i, EC 3.4.21.89
   H2O + a peptide with a leader sequence <-> a leader sequence + a peptide  (intracellular)
   Genes: MetaCyc_GJEG_1957_MONOMER

601. MNXR61809_i, EC 3.4.24.57
   H2O + a O-sialoglycoprotein <-> a peptide  (intracellular)
   Genes: MetaCyc_GJEG_11_MONOMER or MetaCyc_GJEG_479_MONOMER

602. MNXR61811_i, EC 3.4.24.64
   a mitochondrial preprotein including a mitochondrial targeting sequence <-> a processed mitochondrial protein + a peptide  (intracellular)
   Genes: MetaCyc_GJEG_234_MONOMER or MetaCyc_GJEG_2594_MONOMER or MetaCyc_GJEG_2595_MONOMER

603. MNXR61806_i, EC 3.4.24.32, 3.5.1.28
   H2O + peptidoglycan <-> N-acetylmuramate + a peptide  (intracellular)
   Genes: MetaCyc_GJEG_1064_MONOMER or MetaCyc_GJEG_1750_MONOMER

604. MNXR61783_i, EC 3.4.21.83, 3.4.24.16, 3.4.24.70
   oligopeptide <-> a peptide  (intracellular)
   Genes: MetaCyc_GJEG_2520_MONOMER

605. MNXR64198_i
   thioredoxin <-> thioredoxin disulfide + 2 e(-)  (intracellular)

606. 2'-Deoxyribonucleoside diphosphate:oxidized-thioredoxin 2'-oxidoreductase (MNXR7457_i), EC 1.17.4.1
   thioredoxin + ribonucleoside diphosphate <-> thioredoxin disulfide + H2O + 2'-deoxyribonucleoside diphosphate  (intracellular)
   Genes: MetaCyc_GJEG_1600_MONOMER or MetaCyc_GJEG_2938_MONOMER or MetaCyc_GJEG_2939_MONOMER
   KEGG R04294

607. MNXR61828_i, EC 2.5.1.57
   H2O + phosphoenolpyruvate + an N-acyl-D-mannosamine 6-phosphate <-> N-acylneuraminate 9-phosphate + phosphate  (intracellular)
   Genes: MetaCyc_GJEG_666_MONOMER

608. MNXR61613_i, EC 2.7.3.9
   pyruvate + 3'-phospho-L-histidine <-> a [protein]-L-histidine + phosphoenolpyruvate  (intracellular)
   Genes: MetaCyc_GJEG_385_MONOMER

609. MNXR62005_i, EC 2.7.1.69
   3'-phospho-L-histidine + alpha-lactose <-> lactose 6-phosphate + a [protein]-L-histidine  (intracellular)
   Genes: MetaCyc_GJEG_182_MONOMER

610. MNXR61950_i, EC 2.7.1.69
   H2O + a [protein]-L-histidine + D-fructofuranose 1-phosphate(2-) <-> keto-D-fructose + 3'-phospho-L-histidine  (intracellular)
   Genes: MetaCyc_GJEG_182_MONOMER

611. MNXR61610_i, EC 2.7.1.69
   sucrose + 3'-phospho-L-histidine <-> a [protein]-L-histidine + sugar phosphate  (intracellular)
   Genes: MetaCyc_GJEG_182_MONOMER

612. MNXR19579_i, EC 2.7.13.3
   H(+) + a protein N-phospho-L-histidine + ADP <-> ATP + a [protein]-L-histidine  (intracellular)
   Genes: MetaCyc_GJEG_111_MONOMER

613. MNXR20332_i, EC 5.3.3.8
   a cis-3-enoyl-CoA <-> a trans-2-enoyl-CoA  (intracellular)
   Genes: MetaCyc_GJEG_3045_MONOMER

614. 3-mercaptopyruvate:cyanide sulfurtransferase (MNXR3449_i), EC 2.8.1.2
   H(+) + pyruvate + isothiocyanic acid <-> H(+) + 3-mercaptopyruvate + hydrogen cyanide  (intracellular)
   Genes: MetaCyc_GJEG_2539_MONOMER
   KEGG R03106

615. citrate hydroxymutase (MNXR30608_i), EC 4.2.1.3
   isocitrate(3-) <-> citrate  (intracellular)
   Genes: Nwi_0323
   KEGG R01324

616. 3-isopropylmalate dehydratase (MNXR6217_i), EC 4.2.1.33
   (2S)-2-isopropylmalate(2-) <-> (2R,3S)-3-isopropylmalate(2-)  (intracellular)
   Genes: Nwi_2785 or Nwi_2791 or MetaCyc_GJEG_2835_MONOMER or MetaCyc_GJEG_2841_MONOMER
   KEGG R10170

617. MNXR22368_i, EC 5.3.3.1
   3-oxo-24-ethyl-cholest-5-ene <-> 3-oxo-24-ethyl-cholest-4-ene  (intracellular)
   Genes: MetaCyc_GJEG_2446_MONOMER

618. MNXR20038_i, EC 5.3.4.1
   a protein with correct disulfide bonds <-> a protein with incorrect disulfide bonds  (intracellular)
   Genes: MetaCyc_GJEG_51_MONOMER

619. MNXR20373_i, EC 2.7.1.6
   H(+) + alpha-D-galactose 1-phosphate(2-) + ADP <-> ATP + alpha-D-galactose  (intracellular)

620. MNXR24139_i, EC 3.2.2.23
   an AP(apurinic or apyrimidinic) site created by glycosylic bond cleavage <-> a damaged DNA (purine or pyrimidine)  (intracellular)
   Genes: MetaCyc_GJEG_40_MONOMER